One subsystem of PSTv6 (gregmedlock/psy_recon), a genome-scale metabolic model of an organism or community that the file does not name: 3 reactions and 3 genes.

reaction | equation | compartment | EC | gene rule | PMID
acyl-CoA dehydrogenase (decanoyl-CoA) | FAD + Decanoyl-CoA => FADH2 + (2E)-Decenoyl-CoA | cytosol | 1.3.3.6, 1.3.99.-, 1.3.99.13 | PSPTO_0500 | -
acyl-CoA dehydrogenase (hexanoyl-CoA) | Hexanoyl-CoA + FAD => (2E)-Hexenoyl-CoA + FADH2 | cytosol | 1.3.3.6, 1.3.8.1, 1.3.99.- | PSPTO_3706 | -
glutaryl-CoA dehydrogenase | Glutaryl-CoA + FAD + H+ <=> Crotonyl-CoA + FADH2 + CO2 | cytosol | 1.3.8.6 | PSPTO_5461 | -

Subsystem: Fatty acid metabolism